Microbial metabolism in diverse environments - Mucilaginibacter jinjuensis (part 2 of 2)
KEGG pathway mjj01120
Organism: Mucilaginibacter jinjuensis (Prokaryotes > Bacteria > Bacteroidota > Mucilaginibacter)
Derived from the reference map by orthology, which does not show that the pathway is active here.

Further reactions:
* Porphobilinogen <=> Hydroxymethylbilane. 4 Porphobilinogen + H2O <=> Hydroxymethylbilane + 4 Ammonia (R00084, EC 2.5.1.61). Catalysed by hydroxymethylbilane synthase: hemC (PQO05_21660).
* Hydroxymethylbilane <=> Uroporphyrinogen III. Hydroxymethylbilane <=> Uroporphyrinogen III + H2O (R03165, EC 4.2.1.75). Catalysed by uroporphyrinogen-III synthase: PQO05_22325.
* Uroporphyrinogen III <=> Precorrin 2. 2 S-Adenosyl-L-methionine + Uroporphyrinogen III <=> 2 S-Adenosyl-L-homocysteine + Precorrin 2 (R03194, EC 2.1.1.107). Catalysed by uroporphyrin-III C-methyltransferase: cobA (PQO05_11430).
* 3-Phospho-D-glycerate <=> 3-Phosphonooxypyruvate. 3-Phospho-D-glycerate + NAD+ <=> 3-Phosphonooxypyruvate + NADH + H+ (R01513, EC 1.1.1.95). Catalysed by D-3-phosphoglycerate dehydrogenase / 2-oxoglutarate reductase: PQO05_02850, PQO05_16340, PQO05_25565.
* D-Glyceraldehyde 3-phosphate <=> 3-Phospho-D-glycerate. D-Glyceraldehyde 3-phosphate + NADP+ + H2O <=> 3-Phospho-D-glycerate + NADPH + H+ (R01058, EC 1.2.1.9). Catalysed by glyceraldehyde-3-phosphate dehydrogenase (NADP+): PQO05_00415.
* D-Fructose 6-phosphate <=> D-Erythrose 4-phosphate. D-Fructose 6-phosphate + Orthophosphate <=> Acetyl phosphate + D-Erythrose 4-phosphate + H2O (R00761, EC 4.1.2.22). Catalysed by xylulose-5-phosphate/fructose-6-phosphate phosphoketolase: PQO05_14655.
* D-Ribose 5-phosphate <=> 5-Phospho-alpha-D-ribose 1-diphosphate. ATP + D-Ribose 5-phosphate <=> AMP + 5-Phospho-alpha-D-ribose 1-diphosphate (R01049, EC 2.7.6.1). Catalysed by ribose-phosphate pyrophosphokinase: PQO05_03445, prs (PQO05_06145).
* L-Serine <=> O-Acetyl-L-serine. L-Serine + Acetyl-CoA <=> O-Acetyl-L-serine + CoA (R00586, EC 2.3.1.30). Catalysed by serine O-acetyltransferase: PQO05_18475.
* Hydrogen sulfide + O-Acetyl-L-serine <=> Acetate + L-Cysteine. O-Acetyl-L-serine + Hydrogen sulfide <=> L-Cysteine + Acetate (R00897, EC 2.5.1.47). Catalysed by cysteine synthase: PQO05_09155.
* L-Serine <=> 5,10-Methylenetetrahydromethanopterin. L-Serine + 5,6,7,8-Tetrahydromethanopterin <=> 5,10-Methylenetetrahydromethanopterin + Glycine + H2O (R09099, EC 2.1.2.1). Catalysed by glycine hydroxymethyltransferase: PQO05_02630.
* 2-Phospho-D-glycerate <=> 3-Phospho-D-glycerate (R01518, EC 5.4.2.11, 5.4.2.12). Catalysed by 2,3-bisphosphoglycerate-dependent phosphoglycerate mutase: gpmA (PQO05_16130); 2,3-bisphosphoglycerate-independent phosphoglycerate mutase: gpmI (PQO05_08500).
* alpha-D-Glucose 6-phosphate <=> beta-D-Fructose 6-phosphate (R02740, EC 5.3.1.9). Catalysed by glucose-6-phosphate isomerase: pgi.
* Homogentisate <=> 4-Maleylacetoacetate. Homogentisate + Oxygen <=> 4-Maleylacetoacetate (R02519, EC 1.13.11.5). Catalysed by homogentisate 1,2-dioxygenase: PQO05_06410.
* 4-Hydroxybenzoate <=> Phenol. 4-Hydroxybenzoate <=> Phenol + CO2 (R01238, EC 4.1.1.61). Catalysed by flavin prenyltransferase: PQO05_13805.
* 2,3-Dihydroxytoluene <=> 2-Hydroxy-6-keto-2,4-heptadienoate. 2,3-Dihydroxytoluene + Oxygen <=> 2-Hydroxy-6-keto-2,4-heptadienoate (R04089, EC 1.13.11.2). Catalysed by catechol 2,3-dioxygenase: PQO05_08275.
* S-(Hydroxymethyl)glutathione <=> S-Formylglutathione. S-(Hydroxymethyl)glutathione + NAD+ <=> S-Formylglutathione + NADH + H+ (R06983, EC 1.1.1.284). Catalysed by S-(hydroxymethyl)glutathione dehydrogenase / alcohol dehydrogenase: PQO05_04830, PQO05_17455.
* D-Gluconic acid <=> 6-Phospho-D-gluconate. ATP + D-Gluconic acid <=> ADP + 6-Phospho-D-gluconate (R01737, EC 2.7.1.12). Catalysed by gluconokinase: PQO05_17935.
* L-Aspartate 4-semialdehyde <=> (2S,4S)-4-Hydroxy-2,3,4,5-tetrahydrodipicolinate. L-Aspartate 4-semialdehyde + Pyruvate <=> (2S,4S)-4-Hydroxy-2,3,4,5-tetrahydrodipicolinate + H2O (R10147, EC 4.3.3.7). Catalysed by 4-hydroxy-tetrahydrodipicolinate synthase: dapA (PQO05_21225).
* 3-Hydroxypimeloyl-CoA <=> 3-Oxopimeloyl-CoA. 3-Hydroxypimeloyl-CoA + NAD+ <=> 3-Oxopimeloyl-CoA + NADH + H+ (R05305, EC 1.1.1.35). Catalysed by 3-hydroxyacyl-CoA dehydrogenase: PQO05_16620.
* 3-Oxopimeloyl-CoA <=> Glutaryl-CoA. 3-Oxopimeloyl-CoA + CoA <=> Glutaryl-CoA + Acetyl-CoA (R05586, EC 2.3.1.16). Catalysed by acetyl-CoA acyltransferase: PQO05_16625.
* Xanthine <=> Urate. Xanthine + NAD+ + H2O <=> Urate + NADH + H+ (R02103, EC 1.17.1.4). Catalysed by xanthine dehydrogenase YagR molybdenum-binding subunit: PQO05_10235, PQO05_18275; xanthine dehydrogenase YagS FAD-binding subunit: PQO05_10230, PQO05_18280; xanthine dehydrogenase YagT iron-sulfur-binding subunit: PQO05_10225, PQO05_18285.
* Ammonia <=> L-Glutamine. ATP + L-Glutamate + Ammonia <=> ADP + Orthophosphate + L-Glutamine (R00253, EC 6.3.1.2). Catalysed by glutamine synthetase: PQO05_17325, PQO05_19150, PQO05_24480.
* Acrylic acid <=> Acrylamide. Acrylic acid + Ammonia <=> Acrylamide + H2O (R05551, EC 3.5.1.4). Catalysed by amidase: PQO05_04115.
* 3'-Phosphoadenylyl sulfate <=> Adenylyl sulfate. 3'-Phosphoadenylyl sulfate + H2O <=> Adenylyl sulfate + Orthophosphate (R00508, EC 3.1.3.7). Catalysed by bifunctional oligoribonuclease and PAP phosphatase NrnA: PQO05_23945.
* O-Succinyl-L-homoserine + Hydrogen sulfide <=> L-Homocysteine + Succinate (R01288, EC 2.5.1.48). Catalysed by cystathionine gamma-synthase: PQO05_14615.
* Thiosulfate <=> Sulfite. Thiosulfate + Cyanide ion <=> Sulfite + Thiocyanate (R01931, EC 2.8.1.1). Catalysed by thiosulfate/3-mercaptopyruvate sulfurtransferase: PQO05_03495.
* UDP-glucose <=> UDP-glucuronate. UDP-glucose + H2O + 2 NAD+ <=> UDP-glucuronate + 2 NADH + 2 H+ (R00286, EC 1.1.1.22). Catalysed by UDPglucose 6-dehydrogenase: PQO05_07855.
* (R)-Lactate <=> Pyruvate. (R)-Lactate + NAD+ <=> Pyruvate + NADH + H+ (R00704, EC 1.1.1.28). Catalysed by D-lactate dehydrogenase: PQO05_09645.
* Ethanol <=> Acetaldehyde. Ethanol + NADP+ <=> Acetaldehyde + NADPH + H+ (R00746, EC 1.1.1.2). Catalysed by alcohol dehydrogenase (NADP+): PQO05_04190, PQO05_18525.
* Ethanol <=> Acetaldehyde. Ethanol + NAD+ <=> Acetaldehyde + NADH + H+ (R00754, EC 1.1.1.1). Catalysed by S-(hydroxymethyl)glutathione dehydrogenase / alcohol dehydrogenase: PQO05_04830, PQO05_17455.
* D-Fructose 1-phosphate <=> Glycerone phosphate. D-Fructose 1-phosphate <=> Glycerone phosphate + D-Glyceraldehyde (R02568, EC 4.1.2.13). Catalysed by fructose-bisphosphate aldolase, class II: fbaA; fructose-bisphosphate aldolase, class I: PQO05_21205.
* D-Glucose 1-phosphate <=> alpha-D-Glucose. D-Glucose 1-phosphate + H2O <=> alpha-D-Glucose + Orthophosphate (R00947, EC 3.1.3.10). Catalysed by glucose-1-phosphatase: PQO05_09810.
* alpha-D-Glucose <=> beta-D-Glucose (R01602, EC 5.1.3.3). Catalysed by aldose 1-epimerase: PQO05_13090, PQO05_21050.
* beta-D-Glucose <=> D-Glucono-1,5-lactone. beta-D-Glucose + NAD+ <=> D-Glucono-1,5-lactone + NADH + H+ (R01520, EC 1.1.1.47). Catalysed by glucose 1-dehydrogenase: PQO05_14640.
* beta-D-Glucose <=> D-Glucono-1,5-lactone. beta-D-Glucose + NADP+ <=> D-Glucono-1,5-lactone + NADPH + H+ (R01521, EC 1.1.1.47). Catalysed by glucose 1-dehydrogenase: PQO05_14640.
* beta-D-Glucose <=> beta-D-Glucose 6-phosphate. ATP + beta-D-Glucose <=> ADP + beta-D-Glucose 6-phosphate (R01600, EC 2.7.1.2). Catalysed by glucokinase: PQO05_01075.
* alpha-D-Glucose <=> alpha-D-Glucose 6-phosphate. ATP + alpha-D-Glucose <=> ADP + alpha-D-Glucose 6-phosphate (R01786, EC 2.7.1.2). Catalysed by glucokinase: PQO05_01075.
* D-Glucose 1-phosphate <=> alpha-D-Glucose 6-phosphate (R00959, EC 5.4.2.2). Catalysed by phosphoglucomutase: PQO05_07070.
* Butanoyl-CoA <=> Crotonoyl-CoA. Butanoyl-CoA + NAD+ <=> Crotonoyl-CoA + NADH + H+ (R01171, EC 1.3.1.44). Catalysed by enoyl-[acyl-carrier protein] reductase / trans-2-enoyl-CoA reductase (NAD+): PQO05_00565.
* Benzoyl phosphate <=> Benzoate. Benzoyl phosphate + H2O <=> Benzoate + Orthophosphate (R01421, EC 3.6.1.7). Catalysed by acylphosphatase: PQO05_02655.
* D-Glucuronate <=> D-Fructuronate (R01482, EC 5.3.1.12). Catalysed by glucuronate isomerase: uxaC.
* Pyridoxine <=> Pyridoxal. Pyridoxine + NADP+ <=> Pyridoxal + NADPH + H+ (R01708, EC 1.1.1.65). Catalysed by pyridoxine 4-dehydrogenase: PQO05_12005.
* Pyridoxamine <=> Pyridoxal. Pyridoxamine + H2O + Oxygen <=> Pyridoxal + Ammonia + Hydrogen peroxide (R01710, EC 1.4.3.5). Catalysed by pyridoxamine 5'-phosphate oxidase: pdxH (PQO05_18915).
* Pyridoxine <=> Pyridoxal. Pyridoxine + Oxygen <=> Pyridoxal + Hydrogen peroxide (R01711, EC 1.4.3.5). Catalysed by pyridoxamine 5'-phosphate oxidase: pdxH.
* L-Homoserine <=> O-Phospho-L-homoserine. ATP + L-Homoserine <=> ADP + O-Phospho-L-homoserine (R01771, EC 2.7.1.39). Catalysed by homoserine kinase: PQO05_25920.
* O-Phospho-L-homoserine <=> L-Threonine. O-Phospho-L-homoserine + H2O <=> L-Threonine + Orthophosphate (R01466, EC 4.2.3.1). Catalysed by threonine synthase: PQO05_11895, thrC (PQO05_25910).
* L-Threonine <=> Glycine. L-Threonine <=> Glycine + Acetaldehyde (R00751, EC 4.1.2.48). Catalysed by threonine aldolase: PQO05_18845.
* L-Homoserine <=> L-Aspartate 4-semialdehyde. L-Homoserine + NAD+ <=> L-Aspartate 4-semialdehyde + NADH + H+ (R01773, EC 1.1.1.3). Catalysed by bifunctional aspartokinase / homoserine dehydrogenase 1: thrA.
* L-Homoserine <=> L-Aspartate 4-semialdehyde. L-Homoserine + NADP+ <=> L-Aspartate 4-semialdehyde + NADPH + H+ (R01775, EC 1.1.1.3). Catalysed by bifunctional aspartokinase / homoserine dehydrogenase 1: thrA.
* L-Homoserine <=> O-Succinyl-L-homoserine. Succinyl-CoA + L-Homoserine <=> CoA + O-Succinyl-L-homoserine (R01777, EC 2.3.1.46). Catalysed by homoserine O-acetyltransferase/O-succinyltransferase: metX (PQO05_14600).
* Pectin <=> Pectate. Pectin + n H2O <=> n Methanol + Pectate (R02362, EC 3.1.1.11). Catalysed by pectinesterase: PQO05_24600, PQO05_24605.
* LL-2,6-Diaminoheptanedioate <=> meso-2,6-Diaminoheptanedioate (R02735, EC 5.1.1.7). Catalysed by diaminopimelate epimerase: dapF (PQO05_26175).
* meso-2,6-Diaminoheptanedioate <=> L-Lysine. meso-2,6-Diaminoheptanedioate <=> L-Lysine + CO2 (R00451, EC 4.1.1.20). Catalysed by diaminopimelate decarboxylase: PQO05_01315, lysA (PQO05_13745).
* 2-Carboxy-2,5-dihydro-5-oxofuran-2-acetate <=> 2-Oxo-2,3-dihydrofuran-5-acetate. 2-Carboxy-2,5-dihydro-5-oxofuran-2-acetate <=> 2-Oxo-2,3-dihydrofuran-5-acetate + CO2 (R03470, EC 4.1.1.44). Catalysed by 4-carboxymuconolactone decarboxylase: PQO05_09185.
* D-Allose 6-phosphate <=> D-Allulose 6-phosphate (R09030, EC 5.3.1.6). Catalysed by ribose 5-phosphate isomerase B: PQO05_12705, rpiB.
* 3-Hydroxy-3-(4-methylpent-3-en-1-yl)glutaryl-CoA <=> 7-Methyl-3-oxo-6-octenoyl-CoA. 3-Hydroxy-3-(4-methylpent-3-en-1-yl)glutaryl-CoA <=> 7-Methyl-3-oxo-6-octenoyl-CoA + Acetate (R08090, EC 4.1.3.4). Catalysed by hydroxymethylglutaryl-CoA lyase: PQO05_14160.
* 7-Methyl-3-oxo-6-octenoyl-CoA <=> 5-Methylhex-4-enoyl-CoA + Acetyl-CoA. 7-Methyl-3-oxo-6-octenoyl-CoA + CoA <=> 5-Methylhex-4-enoyl-CoA + Acetyl-CoA (R08091, EC 2.3.1.16). Catalysed by acetyl-CoA acyltransferase: PQO05_16625.
* 5-Methyl-3-oxo-4-hexenoyl-CoA <=> 3-Methylcrotonyl-CoA. 5-Methyl-3-oxo-4-hexenoyl-CoA + CoA <=> 3-Methylcrotonyl-CoA + Acetyl-CoA (R08095, EC 2.3.1.16). Catalysed by acetyl-CoA acyltransferase: PQO05_16625.
* O-Phospho-L-serine <=> 3-Phosphonooxypyruvate. O-Phospho-L-serine + 2-Oxoglutarate <=> 3-Phosphonooxypyruvate + L-Glutamate (R04173, EC 2.6.1.52). Catalysed by phosphoserine aminotransferase: serC (PQO05_16345).
* 2,3,4,5-Tetrahydrodipicolinate <=> (2S,4S)-4-Hydroxy-2,3,4,5-tetrahydrodipicolinate. 2,3,4,5-Tetrahydrodipicolinate + NAD+ + H2O <=> (2S,4S)-4-Hydroxy-2,3,4,5-tetrahydrodipicolinate + NADH + H+ (R04198, EC 1.17.1.8). Catalysed by 4-hydroxy-tetrahydrodipicolinate reductase: dapB (PQO05_22425).
* 2,3,4,5-Tetrahydrodipicolinate <=> (2S,4S)-4-Hydroxy-2,3,4,5-tetrahydrodipicolinate. 2,3,4,5-Tetrahydrodipicolinate + NADP+ + H2O <=> (2S,4S)-4-Hydroxy-2,3,4,5-tetrahydrodipicolinate + NADPH + H+ (R04199, EC 1.17.1.8). Catalysed by 4-hydroxy-tetrahydrodipicolinate reductase: dapB.
* 2,3,4,5-Tetrahydrodipicolinate <=> N-Succinyl-2-L-amino-6-oxoheptanedioate. Succinyl-CoA + 2,3,4,5-Tetrahydrodipicolinate + H2O <=> CoA + N-Succinyl-2-L-amino-6-oxoheptanedioate (R04365, EC 2.3.1.117). Catalysed by 2,3,4,5-tetrahydropyridine-2,6-dicarboxylate N-succinyltransferase: PQO05_07920.
* N-Succinyl-LL-2,6-diaminoheptanedioate <=> N-Succinyl-2-L-amino-6-oxoheptanedioate. N-Succinyl-LL-2,6-diaminoheptanedioate + 2-Oxoglutarate <=> N-Succinyl-2-L-amino-6-oxoheptanedioate + L-Glutamate (R04475, EC 2.6.1.17). Catalysed by acetylornithine/N-succinyldiaminopimelate aminotransferase: PQO05_16070.
* 3-Sulfocatechol <=> 2-Hydroxymuconate. 3-Sulfocatechol + Oxygen + H2O <=> 2-Hydroxymuconate + Sulfite (R07795, EC 1.13.11.2). Catalysed by catechol 2,3-dioxygenase: PQO05_08275.
* trans-3-Chloro-2-propene-1-ol <=> trans-3-Chloroallyl aldehyde. trans-3-Chloro-2-propene-1-ol + NAD+ <=> trans-3-Chloroallyl aldehyde + NADH + H+ (R05233, EC 1.1.1.1). Catalysed by S-(hydroxymethyl)glutathione dehydrogenase / alcohol dehydrogenase: PQO05_04830, PQO05_17455.
* cis-3-Chloro-2-propene-1-ol <=> cis-3-Chloroallyl aldehyde. cis-3-Chloro-2-propene-1-ol + NAD+ <=> cis-3-Chloroallyl aldehyde + NADH + H+ (R05234, EC 1.1.1.1). Catalysed by S-(hydroxymethyl)glutathione dehydrogenase / alcohol dehydrogenase: PQO05_04830, PQO05_17455.
* 3-Vinylcatechol <=> 2-Hydroxy-6-oxoocta-2,4,7-trienoate. 3-Vinylcatechol + Oxygen <=> 2-Hydroxy-6-oxoocta-2,4,7-trienoate (R05404, EC 1.13.11.2). Catalysed by catechol 2,3-dioxygenase: PQO05_08275.
* Benzoylacetyl-CoA <=> Benzoyl-CoA. Benzoylacetyl-CoA + CoA <=> Benzoyl-CoA + Acetyl-CoA (R05506, EC 2.3.1.16). Catalysed by acetyl-CoA acyltransferase: PQO05_16625.
* 4-Chlorocatechol <=> 5-Chloro-2-hydroxymuconic semialdehyde. 4-Chlorocatechol + Oxygen <=> 5-Chloro-2-hydroxymuconic semialdehyde (R05406, EC 1.13.11.2). Catalysed by catechol 2,3-dioxygenase: PQO05_08275.
* D-Mannonate <=> 2-Dehydro-3-deoxy-D-gluconate. D-Mannonate <=> 2-Dehydro-3-deoxy-D-gluconate + H2O (R05606, EC 4.2.1.8). Catalysed by mannonate dehydratase: uxuA (PQO05_09800), uxuA (PQO05_20655).
* 1-Hydroxymethylnaphthalene <=> 1-Naphthaldehyde. 1-Hydroxymethylnaphthalene + NAD+ <=> 1-Naphthaldehyde + NADH + H+ (R06917, EC 1.1.1.1). Catalysed by S-(hydroxymethyl)glutathione dehydrogenase / alcohol dehydrogenase: PQO05_04830, PQO05_17455.
* (2-Naphthyl)methanol <=> 2-Naphthaldehyde. (2-Naphthyl)methanol + NAD+ <=> 2-Naphthaldehyde + NADH + H+ (R06927, EC 1.1.1.1). Catalysed by S-(hydroxymethyl)glutathione dehydrogenase / alcohol dehydrogenase: PQO05_04830, PQO05_17455.
* 2-Phenylacetamide <=> Phenylacetic acid. 2-Phenylacetamide + H2O <=> Phenylacetic acid + Ammonia (R02540, EC 3.5.1.4). Catalysed by amidase: PQO05_04115.
* Phenylacetonitrile <=> Phenylacetic acid. Phenylacetonitrile + 2 H2O <=> Phenylacetic acid + Ammonia (R07855, EC 3.5.5.1). Catalysed by nitrilase: PQO05_09220.
* Benzonitrile <=> Benzoate. Benzonitrile + 2 H2O <=> Benzoate + Ammonia (R05591, EC 3.5.5.1). Catalysed by nitrilase: PQO05_09220.
* Benzamide <=> Benzoate. Benzamide + H2O <=> Benzoate + Ammonia (R05590, EC 3.5.1.4). Catalysed by amidase: PQO05_04115.
* Trinitrotoluene <=> 4-Hydroxylamino-2,6-dinitrotoluene. Trinitrotoluene + 2 NADPH + 2 H+ <=> 4-Hydroxylamino-2,6-dinitrotoluene + 2 NADP+ + H2O (R08014, EC 1.-.-.-). Catalysed by N-ethylmaleimide reductase: PQO05_10330.
* Trinitrotoluene <=> 4-Hydroxylamino-2,6-dinitrotoluene. Trinitrotoluene + 2 NADH + 2 H+ <=> 4-Hydroxylamino-2,6-dinitrotoluene + 2 NAD+ + H2O (R08017, EC 1.-.-.-). Catalysed by N-ethylmaleimide reductase: PQO05_10330.
* Trinitrotoluene <=> 2-Hydroxylamino-4,6-dinitrotoluene. Trinitrotoluene + 2 NADH + 2 H+ <=> 2-Hydroxylamino-4,6-dinitrotoluene + 2 NAD+ + H2O (R08042, EC 1.-.-.-). Catalysed by N-ethylmaleimide reductase: PQO05_10330.
* L-Fucose <=> L-Fucono-1,5-lactone. L-Fucose + NAD+ <=> L-Fucono-1,5-lactone + NADH + H+ (R08926, EC 1.1.1.122). Catalysed by D-threo-aldose 1-dehydrogenase: PQO05_10300.
* L-Fucono-1,5-lactone <=> L-Fuconate. L-Fucono-1,5-lactone + H2O <=> L-Fuconate (R10689, EC 3.1.1.120). Catalysed by L-fucono-1,5-lactonase: PQO05_09115.
* beta-L-Fucopyranose <=> L-Fucono-1,5-lactone. beta-L-Fucopyranose + NADP+ <=> L-Fucono-1,5-lactone + NADPH + H+ (R13105, EC 1.1.1.435). Catalysed by L-fucose dehydrogenase: PQO05_09110.
* 3,24-Dioxocholest-4-en-26-oyl-CoA <=> 3-Oxochol-4-en-24-oyl-CoA. 3,24-Dioxocholest-4-en-26-oyl-CoA + CoA <=> 3-Oxochol-4-en-24-oyl-CoA + Propanoyl-CoA (R13467, EC 2.3.1.16). Catalysed by acetyl-CoA acyltransferase: PQO05_16625.
* 3,22-Dioxochol-4-en-24-oyl-CoA <=> 3-Oxopregnene-20-carboxyl-CoA. 3,22-Dioxochol-4-en-24-oyl-CoA + CoA <=> 3-Oxopregnene-20-carboxyl-CoA + Acetyl-CoA (R13471, EC 2.3.1.16). Catalysed by acetyl-CoA acyltransferase: PQO05_16625.
* 3-[(3aS,4S,5R,7aS)-5-Hydroxy-7a-methyl-1-oxooctahydro-1H-inden-4-yl]-3-oxopropanoyl-CoA <=> (3aS,4S,5R,7aS)-5-Hydroxy-7a-methyl-1-oxooctahydro-1H-indene-4-carboxyl-CoA + Acetyl-CoA. 3-[(3aS,4S,5R,7aS)-5-Hydroxy-7a-methyl-1-oxooctahydro-1H-inden-4-yl]-3-oxopropanoyl-CoA + CoA <=> (3aS,4S,5R,7aS)-5-Hydroxy-7a-methyl-1-oxooctahydro-1H-indene-4-carboxyl-CoA + Acetyl-CoA (R13479, EC 2.3.1.16). Catalysed by acetyl-CoA acyltransferase: PQO05_16625.
* 9-Carboxy-6-methyl-3,7-dioxononanoyl-CoA <=> 7-Carboxy-4-methyl-5-oxoheptanoyl-CoA. 9-Carboxy-6-methyl-3,7-dioxononanoyl-CoA + CoA <=> 7-Carboxy-4-methyl-5-oxoheptanoyl-CoA + Acetyl-CoA (R13483, EC 2.3.1.16). Catalysed by acetyl-CoA acyltransferase: PQO05_16625.

Other genes on the map:
* kduI (PQO05_20635): 5-dehydro-4-deoxy-D-glucuronate isomerase [K01815; EC 5.3.1.17]
* PQO05_18665: 2Fe-2S iron-sulfur cluster-binding protein [K04755]
* PQO05_18225: LLM class flavin-dependent oxidoreductase [K17228; EC 1.14.14.35]
* PQO05_04570: cupin domain-containing protein [K26933; EC 4.2.99.25]
* PQO05_20650: cupin domain-containing protein [K26933; EC 4.2.99.25]
* PQO05_09135: L-rhamnose mutarotase [K29028; EC 5.1.3.29]

Modules complete in this genome:
* Pentose phosphate pathway (Pentose phosphate cycle) (M00004)
* Pentose phosphate pathway, oxidative phase, glucose-6P => ribulose-5P (M00006)
* Pentose phosphate pathway, non-oxidative phase, fructose-6P => ribose-5P (M00007)
* Assimilatory sulfate reduction, sulfate => H2S (M00176)
* Phosphate acetyltransferase-acetate kinase pathway, acetyl-CoA => acetate (M00579)
